One subsystem of 2702.157 (emmamglass/Gardnerella_Pangenome), a genome-scale metabolic model of Gardnerella vaginalis: 3 reactions and 3 genes.
The model file names no subsystems; reactions are grouped by the subsystem or pathway that their identifiers have in BiGG, VMH, KEGG or MetaCyc, so a group may be only a fragment of its pathway.
Identifiers like gva:HMPREF0424_1100 are KEGG genes, often of other species, which seem to stand in for this genome's matching genes.

1. UDP-N-acetylmuramate:L-alanine ligase (ADP-forming), EC 6.3.2.8
   UDP-MurNAc + ATP + L-Alanine => UDP-N-acetylmuramoyl-L-alanine + ADP + Phosphate + H+  (cytosol)
   Genes: gva:HMPREF0424_1100

2. UDP-N-acetylmuramoyl-L-alanine:D-glutamate ligase(ADP-forming), EC 6.3.2.9
   UDP-N-acetylmuramoyl-L-alanine + ATP + D-Glutamate => UDP-N-acetylmuramoyl-L-alanyl-D-glutamate + ADP + Phosphate + H+  (cytosol)
   Genes: gva:HMPREF0424_1103

3. Glutamate Racemase, EC 5.1.1.3
   L-Glutamate <=> D-Glutamate  (cytosol)
   Genes: gva:HMPREF0424_0440

Subsystem: D-Glutamine and D-glutamate metabolism